Ubiquinone and other terpenoid-quinone biosynthesis in Sporobacter termitidis
Subsystem of 44749.0 (lanl/friendlyNets), a genome-scale metabolic model of Sporobacter termitidis. It holds 11 reactions and 5 genes.
The model file names no subsystems; reactions are grouped by the subsystem or pathway that their identifiers have in BiGG, VMH, KEGG or MetaCyc, so a group may be only a fragment of its pathway.

1. L-Tyrosine:2-oxoglutarate aminotransferase (rxn00527_c0), EC 2.6.1.1, 2.6.1.5, 2.6.1.57
   2-Oxoglutarate + L-Tyrosine <-> L-Glutamate + p-hydroxyphenylpyruvate  (cytosol)
   Genes: SHH77649.1 or SHH92248.1 or SHH92248.1 or SHH92248.1 or SHH95184.1 or SHH53478.1 or SHH74157.1

2. chorismate pyruvate-lyase (4-hydroxybenzoate-forming) (rxn00966_c0), EC 4.1.3.40
   Chorismate -> 4-Hydroxybenzoate + Pyruvate  (cytosol)

3. all-trans-octaprenyl-diphosphate:4-hydroxybenzoate 3-octaprenyltransferase (rxn03893_c0), EC 2.5.1.-, 2.5.1.39
   4-Hydroxybenzoate + Farnesylfarnesylgeraniol -> 3-Octaprenyl-4-hydroxybenzoate + PPi + H+  (cytosol)

4. Chorismate hydroxymutase (rxn01258_c0), EC 5.4.4.2, 5.4.99.6
   Chorismate -> Isochorismate  (cytosol)

5. 2-succinyl-5-enolpyruvyl-6-hydroxy-3-cyclohexene-1-carboxylate synthase (rxn11702_c0), EC 2.2.1.9
   2-Oxoglutarate + H+ + Isochorismate -> CO2 + 2-Succinyl-5-enolpyruvyl-6-hydroxy-3-cyclohexene-1-carboxylate  (cytosol)

6. 2-succinyl-6-hydroxy-2,4-cyclohexadiene-1-carboxylate synthase (rxn11703_c0), EC 4.2.99.20
   2-Succinyl-5-enolpyruvyl-6-hydroxy-3-cyclohexene-1-carboxylate -> SHCHC + Pyruvate  (cytosol)

7. (1R,6R)-6-hydroxy-2-succinylcyclohexa-2,4-diene-1-carboxylate hydrolyase (2-succinylbenzoate-forming) (rxn02832_c0), EC 4.2.1.113
   SHCHC -> H2O + Succinylbenzoate  (cytosol)

8. O-Succinylbenzoate:CoA ligase (AMP-forming) (rxn02831_c0), EC 6.2.1.26
   Succinylbenzoate + ATP + CoA -> PPi + AMP + H+ + Succinylbenzoyl-CoA  (cytosol)

9. rxn03396 (rxn03396_c0), EC 1.14.13.-
   2-Octaprenyl-6-methoxyphenol + NADPH + O2 -> H2O + NADP + H+ + 2-Octaprenyl-6-methoxy-1,4-benzoquinone  (cytosol)

10. rxn03397_c0, EC 2.1.1.201
   2-Octaprenyl-6-methoxy-1,4-benzoquinone + S-Adenosyl-L-methionine -> 2-Octaprenyl-3-methyl-6-methoxy-1,4-benzoquinone + S-Adenosyl-homocysteine + H+  (cytosol)

11. 2-Octaprenyl-3-methyl-6-methoxy-1,4-benzoquinone ,NADPH2:oxygen oxidoreductase (rxn04139_c0), EC 1.14.13.-
   NADPH + O2 + H+ + 2-Octaprenyl-3-methyl-6-methoxy-1,4-benzoquinone -> 2-Octaprenyl-3-methyl-5-hydroxy-6-methoxy-1,4-benzoquinone + H2O + NADP  (cytosol)